One subsystem of BackhedF 2015 SID1 4M bin 20 (danielan49378-dotcom/spatial-dfba-microbiome), a genome-scale metabolic model of an organism or community that the file does not name: 56 reactions and 46 genes.
The model file names no subsystems; reactions are grouped by the subsystem or pathway that their identifiers have in BiGG, VMH, KEGG or MetaCyc, so a group may be only a fragment of its pathway.

- N-acetylneuraminate -> N-acetyl-D-mannosamine + Pyruvate in the cytosol. N-Acetylneuraminate lyase (EC 4.1.3.3), no gene assigned.
- N-acetyl-D-mannosamine + ATP-energy -> N-acetyl-D-mannosamine 6-phosphate(2-) + ADP + Proton in the cytosol. N-Acetyl-D-Mannosamine Kinase (EC 2.7.1.60), encoded by BackhedF_2015__SID1_4M__bin.20.fa.RAST.CDS.1847.
- N-acetyl-D-mannosamine 6-phosphate(2-) <-> N-acetyl-D-glucosamine 6-phosphate(2-) in the cytosol. N-acetylmannosamine 6-phosphate epimerase (EC 5.1.3.9), no gene assigned.
- N-acetyl-D-glucosamine 6-phosphate(2-) + Water -> Acetate + D-Glucosamine 6-phosphate in the cytosol. N-Acetylglucosamine-6-Phosphate Deacetylase (EC 3.5.1.25), encoded by BackhedF_2015__SID1_4M__bin.20.fa.RAST.CDS.824 or BackhedF_2015__SID1_4M__bin.20.fa.RAST.CDS.1105 or BackhedF_2015__SID1_4M__bin.20.fa.RAST.CDS.167.
- D-Glucosamine 6-phosphate + Water -> D-Fructose 6-phosphate + Ammonium in the cytosol. Glucosamine-6-Phosphate Deaminase (EC 3.5.99.6), encoded by BackhedF_2015__SID1_4M__bin.20.fa.RAST.CDS.166.
- D-Mannose 6-phosphate <-> D-Fructose 6-phosphate in the cytosol. Mannose-6-Phosphate Isomerase (EC 5.3.1.8), no gene assigned.
- D-Mannitol 1-phosphate + Nicotinamide adenine dinucleotide <-> D-Fructose 6-phosphate + Proton + Nicotinamide adenine dinucleotide - reduced in the cytosol. Mannitol-1-phosphate 5-dehydrogenase (EC 1.1.1.17), no gene assigned.
- Butanol + Nicotinamide adenine dinucleotide <-> Butanal + Proton + Nicotinamide adenine dinucleotide - reduced in the cytosol. Alcohol dehydrogenase (butanol) (EC 1.1.1, 1.1.1.-), encoded by BackhedF_2015__SID1_4M__bin.20.fa.RAST.CDS.760.
- Adenosine + Water -> Adenine + D-ribose in the cytosol. Adenosine hydrolase (EC 3.2.2.1, 3.2.2.7, 3.2.2.8), encoded by BackhedF_2015__SID1_4M__bin.20.fa.RAST.CDS.1661 or BackhedF_2015__SID1_4M__bin.20.fa.RAST.CDS.342 or BackhedF_2015__SID1_4M__bin.20.fa.RAST.CDS.1016.
- ATP-energy + D-ribose -> ADP + Proton + Alpha-D-ribose 5-phosphate in the cytosol. Ribokinase (EC 2.7.1.15), encoded by BackhedF_2015__SID1_4M__bin.20.fa.RAST.CDS.1236 or BackhedF_2015__SID1_4M__bin.20.fa.RAST.CDS.1468 or BackhedF_2015__SID1_4M__bin.20.fa.RAST.CDS.344.
- L-arabinose <-> L-Ribulose in the cytosol. L-arabinose isomerase (EC 5.3.1.4, 5.3.1.5), encoded by BackhedF_2015__SID1_4M__bin.20.fa.RAST.CDS.1058.
- ATP-energy + L-Ribulose -> ADP + Proton + L-Ribulose 5-phosphate in the cytosol. L-ribulokinase (L-ribulose) (EC 2.7.1.16), encoded by BackhedF_2015__SID1_4M__bin.20.fa.RAST.CDS.1060.
- L-Ribulose 5-phosphate <-> D-xylulose 5-phosphate(2-) in the cytosol. L-ribulose-phosphate 4-epimerase (EC 5.1.3.4), encoded by BackhedF_2015__SID1_4M__bin.20.fa.RAST.CDS.1059.
- Water + Sucrose 6-phosphate -> D-Fructose + D-Glucose 6-phosphate in the cytosol. Beta-fructofuranosidase (EC 3.2.1.26), encoded by BackhedF_2015__SID1_4M__bin.20.fa.RAST.CDS.1012.
- D-glucose <-> D-Fructose in the cytosol. Xylose isomerase (EC 5.3.1.5), encoded by BackhedF_2015__SID1_4M__bin.20.fa.RAST.CDS.759.
- ATP-energy + D-Fructose -> ADP + D-Fructose 6-phosphate + Proton in the cytosol. Hexokinase (D-Fructose:ATP) (EC 2.7.1.1, 2.7.1.4), encoded by BackhedF_2015__SID1_4M__bin.20.fa.RAST.CDS.1887.
- D-Glucose 1-phosphate <-> D-Glucose 6-phosphate in the cytosol. Phosphoglucomutase (EC 5.4.2.2, 5.4.2.5, 5.4.2.8), encoded by BackhedF_2015__SID1_4M__bin.20.fa.RAST.CDS.1250 or BackhedF_2015__SID1_4M__bin.20.fa.RAST.CDS.6 or BackhedF_2015__SID1_4M__bin.20.fa.RAST.CDS.705.
- Water + Melibiose -> D-Galactose + D-glucose in the cytosol. A-galactosidase (melibiose) (EC 3.2.1.22), encoded by BackhedF_2015__SID1_4M__bin.20.fa.RAST.CDS.864 or BackhedF_2015__SID1_4M__bin.20.fa.RAST.CDS.1088.
- Water + Lactose -> D-Galactose + D-glucose in the cytosol. B-galactosidase (EC 3.2.1.108, 3.2.1.23), encoded by BackhedF_2015__SID1_4M__bin.20.fa.RAST.CDS.347 or BackhedF_2015__SID1_4M__bin.20.fa.RAST.CDS.734 or BackhedF_2015__SID1_4M__bin.20.fa.RAST.CDS.731 or BackhedF_2015__SID1_4M__bin.20.fa.RAST.CDS.1047 or BackhedF_2015__SID1_4M__bin.20.fa.RAST.CDS.1685.
- Aldehydo-D-xylose <-> D-xylulose in the cytosol. Xylose isomerase (EC 5.3.1.5), encoded by BackhedF_2015__SID1_4M__bin.20.fa.RAST.CDS.759.
- ATP-energy + D-xylulose -> ADP + Proton + D-xylulose 5-phosphate(2-) in the cytosol. Xylulokinase (EC 2.7.1.17), encoded by BackhedF_2015__SID1_4M__bin.20.fa.RAST.CDS.772.
- Water + Sucrose -> D-Fructose + D-glucose in the cytosol. Sucrose hydrolyzing enzyme (EC 2.4.1.10, 2.4.1.4, 2.4.1.9), encoded by BackhedF_2015__SID1_4M__bin.20.fa.RAST.CDS.1981 or BackhedF_2015__SID1_4M__bin.20.fa.RAST.CDS.821.
- D-Glyceraldehyde + Proton + Nicotinamide adenine dinucleotide - reduced <-> Glycerol + Nicotinamide adenine dinucleotide in the cytosol. Alcohol dehydrogenase (glycerol) (EC 1.1.1.21, 1.1.1.72), encoded by BackhedF_2015__SID1_4M__bin.20.fa.RAST.CDS.1814.
- ATP-energy + Glycerol -> ADP + Glycerol 3-phosphate + Proton in the cytosol. Glycerol Kinase (EC 2.7.1.30), no gene assigned.
- Glycerol 3-phosphate + Nicotinamide adenine dinucleotide phosphate <-> Dihydroxyacetone phosphate + Proton + Nicotinamide adenine dinucleotide phosphate - reduced in the cytosol. Glycerol-3-phosphate dehydrogenase (NADP) (EC 1.1.1.94), encoded by BackhedF_2015__SID1_4M__bin.20.fa.RAST.CDS.1223.
- L-Fucose 1-phosphate <-> Dihydroxyacetone phosphate + (S)-lactaldehyde in the cytosol. L-fuculose 1-phosphate aldolase (EC 4.1.2.17), no gene assigned.
- D-Tagatose 1,6-biphosphate <-> Dihydroxyacetone phosphate + Glyceraldehyde 3-phosphate in the cytosol. Tagatose-bisphosphate aldolase (EC 4.1.2.40), no gene assigned.
- Proton + (S)-lactaldehyde + Nicotinamide adenine dinucleotide - reduced <-> (S)-propane-1,2-diol + Nicotinamide adenine dinucleotide in the cytosol. Lacaldehyde reductase (S-propane-1,2-diol forming) (EC 1.1.1.77), encoded by BackhedF_2015__SID1_4M__bin.20.fa.RAST.CDS.1564.
- (S)-propane-1,2-diol [extracellular] <-> (S)-propane-1,2-diol [cytosol]. S-Propane-1,2-diol facilitated transport, no gene assigned.
- UDPglucose <-> UDP-D-galactose(2-) in the cytosol. UDPglucose 4-Epimerase (EC 5.1.3.2), encoded by BackhedF_2015__SID1_4M__bin.20.fa.RAST.CDS.1567 or BackhedF_2015__SID1_4M__bin.20.fa.RAST.CDS.1896.
- D-galactopyranose 1-phosphate + UDPglucose <-> D-Glucose 1-phosphate + UDP-D-galactose(2-) in the cytosol. UDPglucose-Hexose-1-Phosphate Uridylyltransferase (EC 2.7.7.12), no gene assigned.
- Acetaldehyde + Water + Nicotinamide adenine dinucleotide -> Acetate + 2 Proton + Nicotinamide adenine dinucleotide - reduced in the cytosol. Aldehyde Dehydrogenase (Acetaldehyde, NAD) (EC 1.2.1.3, 1.2.1.5), encoded by BackhedF_2015__SID1_4M__bin.20.fa.RAST.CDS.1831 or BackhedF_2015__SID1_4M__bin.20.fa.RAST.CDS.1562.
- L-fucose <-> L-Fuculose in the cytosol. L-fucose isomerase (EC 5.3.1.3), no gene assigned.
- ATP-energy + L-Fuculose -> ADP + L-Fucose 1-phosphate + Proton in the cytosol. L-fuculokinase (EC 2.7.1.51), no gene assigned.
- D-glucuronate <-> D-Fructuronate in the cytosol. Glucuronate isomerase (D-glucuronate) (EC 5.3.1.12), no gene assigned.
- D-Mannonate + Nicotinamide adenine dinucleotide <-> D-Fructuronate + Proton + Nicotinamide adenine dinucleotide - reduced in the cytosol. Mannonate oxidoreductase (EC 1.1.1.57), no gene assigned.
- (3S)-3-Hydroxyadipyl-CoA + Nicotinamide adenine dinucleotide -> Proton + Nicotinamide adenine dinucleotide - reduced + 3-Oxo-Adipoyl CoA in the cytosol. 3-hydroxyadipyl-CoA dehydrogenase (NADH) (EC 1.1.1.157, 1.1.1.35), encoded by BackhedF_2015__SID1_4M__bin.20.fa.RAST.CDS.1400 or BackhedF_2015__SID1_4M__bin.20.fa.RAST.CDS.1882.
- D-Mannonate -> 2-Dehydro-3-deoxy-D-gluconate + Water in the cytosol. D-mannonate hydrolyase (EC 4.2.1.8), no gene assigned.
- 2-Dehydro-3-deoxy-D-gluconate + ATP-energy -> 2-Dehydro-3-deoxy-D-gluconate 6-phosphate + ADP + Proton in the cytosol. 2-dehydro-3-deoxygluconokinase (EC 2.7.1.178, 2.7.1.45), no gene assigned.
- 2-Oxobutanoate + Coenzyme A -> Formate + Propionyl-CoA in the cytosol. 2-Oxobutanoate formate lyase (EC 2.3.1, 2.3.1.54), encoded by BackhedF_2015__SID1_4M__bin.20.fa.RAST.CDS.98.
- Hydrogenphosphate + Propionyl-CoA -> Coenzyme A + Propanoyl phosphate in the cytosol. Phosphate acetyltransferase (EC 2.3.1.222, 2.3.1.8), encoded by BackhedF_2015__SID1_4M__bin.20.fa.RAST.CDS.738.
- ADP + Propanoyl phosphate <-> ATP-energy + Propionate in the cytosol. Propionate kinase (EC 2.7.2.15), encoded by BackhedF_2015__SID1_4M__bin.20.fa.RAST.CDS.737.
- ATP-energy + D-Mannose -> ADP + Proton + D-Mannose 6-phosphate in the cytosol. Hexokinase (D-Mannose:ATP) (EC 2.7.1.1, 2.7.1.7), no gene assigned.
- ATP-energy + D-Tagatose 6-phosphate -> ADP + Proton + D-Tagatose 1,6-biphosphate in the cytosol. Phosphofructokinase (EC 2.7.1.11, 2.7.1.144, 2.7.1.56), no gene assigned.
- ATP-energy + 2-deoxy-D-ribose -> 2-deoxy-D-ribose 5-phosphate(2-) + ADP + Proton in the cytosol. Deoxyribokinase (EC 2.7.1.15), encoded by BackhedF_2015__SID1_4M__bin.20.fa.RAST.CDS.344 or BackhedF_2015__SID1_4M__bin.20.fa.RAST.CDS.1236 or BackhedF_2015__SID1_4M__bin.20.fa.RAST.CDS.1468.
- 2-phosphonatoglycolate(3-) + Water -> Glycolate + Hydrogenphosphate in the cytosol. Phosphoglycolate Phosphatase (EC 3.1.3.18), encoded by BackhedF_2015__SID1_4M__bin.20.fa.RAST.CDS.1187 or BackhedF_2015__SID1_4M__bin.20.fa.RAST.CDS.1187.
- Water + Alpha,alpha-Trehalose 6-phosphate -> D-Glucose 6-phosphate + D-glucose in the cytosol. Trehalose-6-phosphate hydrolase (EC 3.2.1.122, 3.2.1.93), no gene assigned.
- Water + Maltotriose -> D-glucose + Maltose in the cytosol. Maltodextrin Glucosidase (Maltotriose) (EC 3.2.1.20), encoded by BackhedF_2015__SID1_4M__bin.20.fa.RAST.CDS.1981 or BackhedF_2015__SID1_4M__bin.20.fa.RAST.CDS.821.
- Maltose + Maltotriose -> D-glucose + Maltotetraose in the cytosol. Amylomaltase (maltotriose) (EC 2.4.1.25), encoded by BackhedF_2015__SID1_4M__bin.20.fa.RAST.CDS.1809 or BackhedF_2015__SID1_4M__bin.20.fa.RAST.CDS.1483.
- Maltose + Maltotetraose -> D-glucose + Maltopentaose in the cytosol. Amylomaltase (maltotetraose) (EC 2.4.1.25), encoded by BackhedF_2015__SID1_4M__bin.20.fa.RAST.CDS.1809 or BackhedF_2015__SID1_4M__bin.20.fa.RAST.CDS.1483.
- Maltose + Maltopentaose -> D-glucose + Maltohexaose in the cytosol. Amylomaltase (maltopentaose) (EC 2.4.1.25), encoded by BackhedF_2015__SID1_4M__bin.20.fa.RAST.CDS.1483 or BackhedF_2015__SID1_4M__bin.20.fa.RAST.CDS.1809.
- Maltose + Maltohexaose -> D-glucose + Maltoheptaose in the cytosol. Amylomaltase (maltohexaose) (EC 2.4.1.25), encoded by BackhedF_2015__SID1_4M__bin.20.fa.RAST.CDS.1483 or BackhedF_2015__SID1_4M__bin.20.fa.RAST.CDS.1809.
- Water + Maltoheptaose -> D-glucose + Maltohexaose in the cytosol. Maltodextrin glucosidase (maltoheptaose) (EC 3.2.1.20), encoded by BackhedF_2015__SID1_4M__bin.20.fa.RAST.CDS.1981 or BackhedF_2015__SID1_4M__bin.20.fa.RAST.CDS.821.
- Water + Maltohexaose -> D-glucose + Maltopentaose in the cytosol. Maltodextrin glucosidase (maltohexaose) (EC 3.2.1.20), encoded by BackhedF_2015__SID1_4M__bin.20.fa.RAST.CDS.1981 or BackhedF_2015__SID1_4M__bin.20.fa.RAST.CDS.821.
- Water + Maltopentaose -> D-glucose + Maltotetraose in the cytosol. Maltodextrin glucosidase (maltopentaose) (EC 3.2.1.20, 3.2.1.74), encoded by BackhedF_2015__SID1_4M__bin.20.fa.RAST.CDS.821 or BackhedF_2015__SID1_4M__bin.20.fa.RAST.CDS.1981.
- Water + Maltotetraose -> D-glucose + Maltotriose in the cytosol. Maltodextrin glucosidase (maltotetraose), encoded by BackhedF_2015__SID1_4M__bin.20.fa.RAST.CDS.821 or BackhedF_2015__SID1_4M__bin.20.fa.RAST.CDS.1981.

Genes: BackhedF_2015__SID1_4M__bin.20.fa.RAST.CDS.1981, BackhedF_2015__SID1_4M__bin.20.fa.RAST.CDS.821, BackhedF_2015__SID1_4M__bin.20.fa.RAST.CDS.772, BackhedF_2015__SID1_4M__bin.20.fa.RAST.CDS.760, BackhedF_2015__SID1_4M__bin.20.fa.RAST.CDS.1661, BackhedF_2015__SID1_4M__bin.20.fa.RAST.CDS.342, BackhedF_2015__SID1_4M__bin.20.fa.RAST.CDS.1016, BackhedF_2015__SID1_4M__bin.20.fa.RAST.CDS.1058, BackhedF_2015__SID1_4M__bin.20.fa.RAST.CDS.1012, BackhedF_2015__SID1_4M__bin.20.fa.RAST.CDS.864, BackhedF_2015__SID1_4M__bin.20.fa.RAST.CDS.1088, BackhedF_2015__SID1_4M__bin.20.fa.RAST.CDS.347, BackhedF_2015__SID1_4M__bin.20.fa.RAST.CDS.734, BackhedF_2015__SID1_4M__bin.20.fa.RAST.CDS.731, BackhedF_2015__SID1_4M__bin.20.fa.RAST.CDS.1047, BackhedF_2015__SID1_4M__bin.20.fa.RAST.CDS.1685, BackhedF_2015__SID1_4M__bin.20.fa.RAST.CDS.1564, BackhedF_2015__SID1_4M__bin.20.fa.RAST.CDS.1060, BackhedF_2015__SID1_4M__bin.20.fa.RAST.CDS.1059, BackhedF_2015__SID1_4M__bin.20.fa.RAST.CDS.759, BackhedF_2015__SID1_4M__bin.20.fa.RAST.CDS.1814, BackhedF_2015__SID1_4M__bin.20.fa.RAST.CDS.1223, BackhedF_2015__SID1_4M__bin.20.fa.RAST.CDS.1250, BackhedF_2015__SID1_4M__bin.20.fa.RAST.CDS.6, BackhedF_2015__SID1_4M__bin.20.fa.RAST.CDS.705, BackhedF_2015__SID1_4M__bin.20.fa.RAST.CDS.737, BackhedF_2015__SID1_4M__bin.20.fa.RAST.CDS.738, BackhedF_2015__SID1_4M__bin.20.fa.RAST.CDS.1567, BackhedF_2015__SID1_4M__bin.20.fa.RAST.CDS.1896, BackhedF_2015__SID1_4M__bin.20.fa.RAST.CDS.1236, BackhedF_2015__SID1_4M__bin.20.fa.RAST.CDS.1468, BackhedF_2015__SID1_4M__bin.20.fa.RAST.CDS.344, BackhedF_2015__SID1_4M__bin.20.fa.RAST.CDS.824, BackhedF_2015__SID1_4M__bin.20.fa.RAST.CDS.1105, BackhedF_2015__SID1_4M__bin.20.fa.RAST.CDS.167, BackhedF_2015__SID1_4M__bin.20.fa.RAST.CDS.1831, BackhedF_2015__SID1_4M__bin.20.fa.RAST.CDS.1562, BackhedF_2015__SID1_4M__bin.20.fa.RAST.CDS.1809, BackhedF_2015__SID1_4M__bin.20.fa.RAST.CDS.1483, BackhedF_2015__SID1_4M__bin.20.fa.RAST.CDS.1847, BackhedF_2015__SID1_4M__bin.20.fa.RAST.CDS.166, BackhedF_2015__SID1_4M__bin.20.fa.RAST.CDS.1400, BackhedF_2015__SID1_4M__bin.20.fa.RAST.CDS.1882, BackhedF_2015__SID1_4M__bin.20.fa.RAST.CDS.1887, BackhedF_2015__SID1_4M__bin.20.fa.RAST.CDS.98, BackhedF_2015__SID1_4M__bin.20.fa.RAST.CDS.1187

Subsystem: Alternate Carbon Metabolism